Murein Recycling in Subdoligranulum variabile DSM 15176
Subsystem of EMBL GEMs Subdoligranulum variabile DSM 15176, a genome-scale metabolic model of Subdoligranulum variabile DSM 15176. It holds 7 reactions and 5 genes.
The model file names no subsystems; reactions are grouped by the subsystem or pathway that their identifiers have in BiGG, VMH, KEGG or MetaCyc, so a group may be only a fragment of its pathway.

- L-alanine-L-glutamate + H2O -> L-Alanine + L-Glutamate in the cytosol. L-alanyl-gamma-L-glutamate peptidase (EC 3.4.13.18), encoded by WP_007046176.1.
- H2O + Two disacharide linked murein units, pentapeptide crosslinked tetrapeptide (A2pm->D-ala) (middle of chain) -> Two linked disacharide pentapeptide and tetrapeptide murein units (uncrosslinked, middle of chain) in the periplasm. Murein D,D-endopeptidase (murein5px4p) (periplasm), encoded by WP_007046670.1.
- H2O + Three disacharide linked murein units (tetrapeptide crosslinked tetrapeptide (A2pm->D-ala) & tetrapeptide corsslinked tetrapeptide (A2pm->D-ala)) (middle of chain) -> Three disacharide linked murein units (tetrapeptide crosslinked tetrapeptide (A2pm->D-ala), one uncrosslinked tetrapaptide) (middle of chain) in the periplasm. Murein D,D-endopeptidase (murein4px4px4p) (periplasm), encoded by WP_007046670.1.
- Three disacharide linked murein units (tetrapeptide crosslinked tetrapeptide (A2pm->D-ala), one uncrosslinked tetrapaptide) (middle of chain) -> N-Acetyl-D-glucosamine(anhydrous)N-Acetylmuramyl-tetrapeptide + Two disacharide linked murein units, tetrapeptide corsslinked tetrapeptide (A2pm->D-ala) (middle of chain) in the periplasm. Murein lytic transglycosylase (murein4px4p4p) (periplasm), encoded by WP_007046410.1.
- N-Acetyl-D-glucosamine(anhydrous)N-Acetylmuramyl-tetrapeptide + H2O -> L-alanine-D-glutamate-meso-2,6-diaminoheptanedioate-D-alanine + N-Acetyl-D-glucosamine(anhydrous)N-Acetylmuramic acid in the periplasm. N-Acetyl-D-glucosamine(anhydrous)N-Acetylmuramyl-tetrapeptide amidase (periplasm), encoded by WP_007046045.1 or WP_007048243.1.
- H2O + Two disacharide linked murein units, tetrapeptide corsslinked tetrapeptide (A2pm->D-ala) (middle of chain) -> Two linked disacharide tetrapeptide murein units (uncrosslinked, middle of chain) in the periplasm. Murein D,D-endopeptidase (murein4px4p) (periplasm), encoded by WP_007046670.1.
- Two linked disacharide tetrapeptide murein units (uncrosslinked, middle of chain) -> 2 N-Acetyl-D-glucosamine(anhydrous)N-Acetylmuramyl-tetrapeptide in the periplasm. Murein lytic transglycosylase (murein4p4p) (periplasm), encoded by WP_007046410.1.

Genes: WP_007046045.1, WP_007048243.1, WP_007046176.1, WP_007046670.1, WP_007046410.1